Pyrimidine metabolism in Erysipelatoclostridium ramosum (metagenomic species pangenome msp_0153)
Subsystem of Gut microbiome atlas model msp_0153, a genome-scale metabolic model of Erysipelatoclostridium ramosum (metagenomic species pangenome msp_0153). It holds 51 reactions.
The model file names no subsystems; reactions are grouped by the subsystem or pathway that their identifiers have in BiGG, VMH, KEGG or MetaCyc, so a group may be only a fragment of its pathway.

1. rxn00107, EC 2.7.4.6
   ATP + 2'-Deoxy-5-hydroxymethylcytidine-5'-diphosphate <=> ADP + 2'-Deoxy-5-hydroxymethylcytidine-5'-triphosphate  (cytosol)

2. ATP:nucleoside-diphosphate phosphatransferase, EC 2.7.4.6
   ATP + UDP <=> ADP + UTP  (cytosol)

3. UTP:cytidine 5'-phosphotransferase, EC 2.7.1.48
   UTP + Cytidine => UDP + CMP  (cytosol)

4. UTP:ammonia ligase(ADP-forming), EC 6.3.4.2
   ATP + NH3 + UTP <=> ADP + Phosphate + CTP + 2 H+  (cytosol)

5. ATP:nucleoside-diphosphate phosphatransferase, EC 2.7.4.6
   ATP + CDP <=> ADP + CTP  (cytosol)

6. UTP:ammonia ligase(ADP-forming), EC 6.3.4.2
   H2O + ATP + L-Glutamine + UTP => ADP + Phosphate + L-Glutamate + CTP + 2 H+  (cytosol)

7. UTP:uridine 5'-phosphotransferase, EC 2.7.1.48
   UTP + Uridine => UDP + UMP  (cytosol)

8. ATP:nucleoside-phosphate phosphotransferase, EC 2.7.4.4, 2.7.4.14, 2.7.4.22, 2.7.4.-
   ATP + UMP <=> ADP + UDP  (cytosol)

9. Uridine 5'-monophosphate phosphohydrolase, EC 3.1.3.5, 3.1.3.5
   H2O + UMP => Phosphate + H+ + Uridine  (cytosol)

10. ATP:uridine 5'-phosphotransferase, EC 2.7.1.48
   ATP + Uridine => ADP + UMP  (cytosol)

11. Orotidine-5'-phosphate carboxy-lyase, EC 4.1.1.23
   H+ + Orotidylic acid <=> CO2 + UMP  (cytosol)

12. GTP:uridine 5'-phosphotransferase, EC 2.7.1.48
   GTP + Uridine => GDP + UMP  (cytosol)

13. ITP:uridine 5'-phosphotransferase, EC 2.7.1.48
   ITP + Uridine => IDP + UMP  (cytosol)

14. Uridine:orthophosphate ribosyltransferase, EC 2.4.2.2, 2.4.2.3
   Phosphate + H+ + Uridine <=> Uracil + Ribose 1-phosphate  (cytosol)

15. UMP:pyrophosphate phosphoribosyltransferase, EC 2.4.2.9
   Uracil + PRPP => PPi + UMP  (cytosol)

16. deoxyuridine:orthophosphate 2-deoxy-D-ribosyltransferase, EC 2.4.2.1, 2.4.2.4, 2.4.2.23, 2.4.2.2
   Phosphate + H+ + Deoxyuridine <=> Uracil + deoxyribose-1-phosphate  (cytosol)

17. Thymidine:orthophosphate deoxyribosyltransferase, EC 2.4.2.4
   Phosphate + H+ + Thymidine <=> Thymine + deoxyribose-1-phosphate  (cytosol)

18. Cytidine:orthophosphate alpha-D-ribosyltransferase, EC 2.4.2.2
   Phosphate + H+ + Cytidine <=> Cytosine + Ribose 1-phosphate  (cytosol)

19. dGTP:uridine 5'-phosphotransferase, EC 2.7.1.48
   dGTP + Uridine => UMP + dGDP  (cytosol)

20. dUTP:uridine 5'-phosphotransferase, EC 2.7.1.48
   Uridine + dUTP => UMP + dUDP  (cytosol)

21. ATP:dTMP phosphotransferase, EC 2.7.4.4, 2.7.4.9
   ATP + dUMP <=> ADP + dUDP  (cytosol)

22. ATP:nucleoside-diphosphate phosphatransferase, EC 2.7.4.6
   ATP + dUDP <=> ADP + dUTP  (cytosol)

23. dUTP nucleotidohydrolase, EC 3.6.1.19, 3.6.1.23
   H2O + dUTP => PPi + dUMP  (cytosol)

24. 5'-nucleotidase (dUMP), EC 3.1.3.5, 3.1.3.5
   H2O + dUMP => Phosphate + H+ + Deoxyuridine  (cytosol)

25. ATP:deoxyuridine 5'-phosphotransferase, EC 2.7.1.21
   ATP + Deoxyuridine => ADP + dUMP  (cytosol)

26. dUTP:cytidine 5'-phosphotransferase, EC 2.7.1.48
   dUTP + Cytidine => CMP + dUDP  (cytosol)

27. Ribonucleotide reductase: UTP, EC 1.17.4.2
   UTP + trdrd => H2O + dUTP + trdox  (cytosol)

28. Cytidine-5'-monophosphate phosphohydrolase, EC 3.1.3.5, 3.1.3.5
   H2O + CMP => Phosphate + H+ + Cytidine  (cytosol)

29. ATP:cytidine 5'-phosphotransferase, EC 2.7.1.48
   ATP + Cytidine => ADP + CMP  (cytosol)

30. GTP:cytidine 5'-phosphotransferase, EC 2.7.1.48
   GTP + Cytidine => GDP + CMP  (cytosol)

31. ITP:cytidine 5'-phosphotransferase, EC 2.7.1.48
   ITP + Cytidine => CMP + IDP  (cytosol)

32. Cytidine aminohydrolase, EC 3.5.4.5
   H2O + H+ + Cytidine => NH3 + Uridine  (cytosol)

33. dGTP:cytidine 5'-phosphotransferase, EC 2.7.1.48
   dGTP + Cytidine => CMP + dGDP  (cytosol)

34. ATP:CMP phosphotransferase, EC 2.7.4.14
   ATP + CMP <=> ADP + CDP  (cytosol)

35. Carbon-dioxide:L-glutamine amido-ligase (ADP-forming,, EC 6.3.5.5
   H2O + 2 ATP + L-Glutamine + H2CO3 => 2 ADP + Phosphate + L-Glutamate + H+ + Carbamoylphosphate  (cytosol)

36. Carbamoyl-phosphate:L-aspartate carbamoyltransferase, EC 2.1.3.2
   L-Aspartate + Carbamoylphosphate => Phosphate + 2 H+ + N-Carbamoyl-L-aspartate  (cytosol)

37. (S)-Dihydroorotate amidohydrolase, EC 3.5.2.3
   H2O + S-Dihydroorotate <=> H+ + N-Carbamoyl-L-aspartate  (cytosol)

38. (S)-Dihydroorotate:(acceptor) oxidoreductase, EC 1.3.1.14, 1.3.99.11, 1.3.3.2
   NADH + H+ + Orotate => NAD + S-Dihydroorotate  (cytosol)

39. Orotidine-5'-phosphate:pyrophosphate phosphoribosyltransferase, EC 2.4.2.10
   PRPP + Orotate => PPi + Orotidylic acid  (cytosol)

40. ATP:dTMP phosphotransferase, EC 2.7.4.12, 2.7.4.9
   ATP + dTMP <=> ADP + dTDP  (cytosol)

41. 5,6-Dihydrouracil amidohydrolase, EC 3.5.2.2
   H2O + Hydrouracil => H+ + 3-Ureidopropanoate  (cytosol)

42. N-Carbamoyl-beta-alanine amidohydrolase, EC 3.5.1.6
   H2O + 2 H+ + 3-Ureidopropanoate => CO2 + NH3 + beta-Alanine  (cytosol)

43. Deoxycytidine aminohydrolase, EC 3.5.4.14, 3.5.4.5
   H2O + H+ + Deoxycytidine => NH3 + Deoxyuridine  (cytosol)

44. 5,6-Dihydrothymine amidohydrolase, EC 3.5.2.2
   H2O + Dihydrothymine => H+ + 3-Ureidoisobutyrate  (cytosol)

45. 3-Ureidoisobutyrate amidohydrolase, EC 3.5.1.6
   H2O + 2 H+ + 3-Ureidoisobutyrate => CO2 + NH3 + 3-Aminoisobutanoate  (cytosol)

46. 2',3'-Cyclic UMP 3'-nucleotidohydrolase, EC 3.1.4.16
   H2O + 2',3'-Cyclic UMP => 3'-UMP  (cytosol)

47. Uridine 3'-monophosphate phosphohydrolase, EC 3.1.3.6
   H2O + 3'-UMP => Phosphate + H+ + Uridine  (cytosol)

48. 2',3'-Cyclic CMP 3'-nucleotidohydrolase, EC 3.1.4.16
   H2O + 2',3'-Cyclic CMP => 3'-CMP  (cytosol)

49. Cytidine 3'-phosphate phosphohydrolase, EC 3.1.3.6
   H2O + 3'-CMP => Phosphate + H+ + Cytidine  (cytosol)

50. TRDR, EC 1.6.4.5, 1.8.1.9
   NADP + trdrd => NADPH + H+ + trdox  (cytosol)

51. 2'-Deoxyuridine 5'-diphosphate:oxidized-thioredoxin, EC 1.17.4.1
   UDP + trdrd => H2O + dUDP + trdox  (cytosol)